A KEGG organism pathway
Organism: Variovorax sp. 38R (Prokaryotes > Bacteria > Betaproteobacteria > Variovorax)
Projected from a reference pathway through KEGG orthologs, so not all of it need apply to this organism.
Only part of this genome's gene assignments is listed here.

## Reaction sequence 1 (genes listed for only part of it)
1. Pyruvate => (R)-2-Methylmalate. Reaction R07399.
2. (R)-2-Methylmalate <=> 2-Methylmaleate. (R)-2-Methylmalate <=> 2-Methylmaleate + H2O (R03896, EC 4.2.1.35). Catalysed by 3-isopropylmalate/(R)-2-methylmalate dehydratase large subunit: leuC (IG196_06305); 3-isopropylmalate/(R)-2-methylmalate dehydratase small subunit: leuD (IG196_06300).
3. 2-Methylmaleate <=> D-erythro-3-Methylmalate. 2-Methylmaleate + H2O <=> D-erythro-3-Methylmalate (R03898, EC 4.2.1.35). Catalysed by 3-isopropylmalate/(R)-2-methylmalate dehydratase large subunit: leuC; 3-isopropylmalate/(R)-2-methylmalate dehydratase small subunit: leuD.
4. D-erythro-3-Methylmalate <=> 2-Oxobutanoate. 2-Oxobutanoate + CO2 + NADH + H+ <=> D-erythro-3-Methylmalate + NAD+ (R00994, EC 1.1.1.85). Catalysed by 3-isopropylmalate dehydrogenase: leuB (IG196_06295).

## Further reactions
  Pyruvate => (S)-2-Acetolactate. (S)-2-Acetolactate + CO2 <=> 2 Pyruvate (R00226, EC 2.2.1.6). Catalysed by acetolactate synthase I/III small subunit: ilvN (IG196_16260).
  Itaconate <=> Itaconyl-CoA. ATP + Itaconate + CoA <=> ADP + Orthophosphate + Itaconyl-CoA (R02404, EC 6.2.1.5). Catalysed by succinyl-CoA synthetase alpha subunit: sucD (IG196_30140); succinyl-CoA synthetase beta subunit: sucC (IG196_30145).

Name of this pathway: C5-Branched dibasic acid metabolism - Variovorax sp. 38R
KEGG pathway vav00660
Class: Metabolism > Carbohydrate metabolism
